Latilactobacillus_curvatus_ELA214059_testmultiplegenomes (TheMEMOLab/SalmonMicrobialGenomeAtlas_SMGA): Ubiquinone and other terpenoid-quinone biosynthesis
Organism: Latilactobacillus curvatus
11 reactions and 1 gene.
The model file names no subsystems; reactions are grouped by the subsystem or pathway that their identifiers have in BiGG, VMH, KEGG or MetaCyc, so a group may be only a fragment of its pathway.

1. L tyrosine 2 oxoglutarate aminotransferase (R_rxn00527), EC 2.6.1.1, 2.6.1.5, 2.6.1.57
   2-Oxoglutarate + L-Tyrosine <=> L-Glutamate + 3-(4-Hydroxyphenyl)pyruvate  (cytosol)
   Genes: Latilactobacillus_curvatus_ELA214059__testmultiplegenomes.RAST.CDS.457

2. chorismate hydroxymutase (R_rxn01258), EC 5.4.4.2, 5.4.99.6
   Chorismate => Isochorismate  (cytosol)
   Genes: unknown gene

3. 1R 6R 6 hydroxy 2 succinylcyclohexa 2 4 diene 1 carboxylate hydrolyase 2 succinylbenzoate forming (R_rxn02832), EC 4.2.1.113
   2-Succinyl-6-hydroxy-2,4-cyclohexadiene-1-carboxylate => H2O + O-Succinylbenzoate  (cytosol)
   Genes: unknown gene

4. O Succinylbenzoate CoA ligase AMP forming (R_rxn02831), EC 6.2.1.26
   ATP + CoA + O-Succinylbenzoate => H+ + Diphosphate + AMP + O-Succinylbenzoyl-CoA  (cytosol)
   Genes: unknown gene

5. S adenosyl L methionine 3 all trans octaprenylbenzene 1 2 diol 2 O methyltransferase (R_rxn03395), EC 2.1.1.222
   S-Adenosyl-L-methionine + 2-Octaprenyl-6-hydroxyphenol => H+ + S-Adenosyl-L-homocysteine + 2-Octaprenyl-6-methoxyphenol  (cytosol)
   Genes: unknown gene

6. R04989 (R_rxn03396), EC 1.14.13.-
   O2 + NADPH + 2-Octaprenyl-6-methoxyphenol => H2O + H+ + NADP+ + 2-Octaprenyl-6-methoxy-1,4-benzoquinone  (cytosol)
   Genes: unknown gene

7. R_rxn03397, EC 2.1.1.201
   S-Adenosyl-L-methionine + 2-Octaprenyl-6-methoxy-1,4-benzoquinone => H+ + S-Adenosyl-L-homocysteine + 2-Octaprenyl-3-methyl-6-methoxy-1,4-benzoquinone  (cytosol)
   Genes: unknown gene

8. 2 Octaprenyl 3 methyl 6 methoxy 1 4 benzoquinone NADPH2 oxygen oxidoreductase (R_rxn04139), EC 1.14.13.-
   H+ + O2 + NADPH + 2-Octaprenyl-3-methyl-6-methoxy-1,4-benzoquinone => H2O + NADP+ + ocmhmxbq  (cytosol)
   Genes: unknown gene

9. R05614 (R_rxn11946), EC 2.1.1.64
   S-Adenosyl-L-methionine + ocmhmxbq => H+ + S-Adenosyl-L-homocysteine + Ubiquinone-8  (cytosol)
   Genes: unknown gene

10. all trans octaprenyl diphosphate 4 hydroxybenzoate 3 octaprenyltransferase (R_rxn03893), EC 2.5.1.-, 2.5.1.39
   4-Hydroxybenzoate + All-trans-Octaprenyl diphosphate => H+ + Diphosphate + 3-Octaprenyl-4-hydroxybenzoate  (cytosol)
   Genes: unknown gene

11. 3 octaprenyl 4 hydroxybenzoate carboxy lyase (R_rxn03393), EC 4.1.1.-
   H+ + 3-Octaprenyl-4-hydroxybenzoate => CO2 + 2-Octaprenylphenol  (cytosol)
   Genes: unknown gene